Methane metabolism in Legionella pneumophila subsp. pneumophila (strain Philadelphia 1 / ATCC 33152 / DSM 7513)
Subsystem of Path2Models BMID000000142464, a genome-scale metabolic model of Legionella pneumophila subsp. pneumophila (strain Philadelphia 1 / ATCC 33152 / DSM 7513). It holds 20 reactions and 24 genes.
The model assigns no subsystems; reactions are grouped by the KEGG pathway of their KEGG reaction, so a group may be only a fragment of its pathway. Arrows are two-way because the pipeline did not curate directions.

- D-fructofuranose 1,6-bisphosphate(4-) <-> D-glyceraldehyde 3-phosphate + glycerone phosphate in the intracellular. D-fructose-1,6-bisphosphate D-glyceraldehyde-3-phosphate-lyase (glycerone-phosphate-forming) (EC 4.1.2.13), encoded by LPE509_02750.
- H(+) + D-fructofuranose 1,6-bisphosphate(4-) + ADP <-> ATP + beta-D-fructofuranose 6-phosphate(2-) in the intracellular. ATP:D-fructose-6-phosphate 1-phosphotransferase (EC 2.7.1.11), encoded by LPE509_01277.
- H2O + D-fructofuranose 1,6-bisphosphate(4-) <-> beta-D-fructofuranose 6-phosphate(2-) + phosphate in the intracellular. D-Fructose-1,6-bisphosphate 1-phosphohydrolase (EC 3.1.3.11), encoded by LPE509_01277.
- H(+) + NADH(2-) + oxaloacetate <-> NAD(+) + (S)-malate in the intracellular. (S)-malate:NAD+ oxidoreductase (EC 1.1.1.299, 1.1.1.37, 1.1.1.38), encoded by LPE509_00733.
- H(+) + NADH(2-) + 3-phospho-hydroxypyruvate <-> 3-phospho-D-glycerate + NAD(+) in the intracellular. 3-Phospho-D-glycerate:NAD+ 2-oxidoreductase (EC 1.1.1.95), encoded by LPE509_02983.
- 3-phospho-D-glycerate <-> 2-phospho-D-glycerate in the intracellular. 2-Phospho-D-glycerate 2,3-phosphomutase (EC 5.4.2.1, 5.4.2.4), encoded by LPE509_02716.
- H2O + phosphoenolpyruvate <-> 2-phospho-D-glycerate in the intracellular. 2-phospho-D-glycerate hydro-lyase (phosphoenolpyruvate-forming) (EC 4.2.1.11), encoded by LPE509_01141.
- H(+) + NADH(2-) + formaldehyde <-> methanol + NAD(+) in the intracellular. methanol:NAD+ oxidoreductase (EC 1.1.1.244), encoded by LPE509_00682 or LPE509_03035.
- hydrogen peroxide + formaldehyde <-> methanol + dioxygen in the intracellular. Methanol:oxygen oxidereductase (EC 1.1.3.13), encoded by LPE509_00682 or LPE509_03035.
- 2 H(+) + 2 ferrocytochrome c + formaldehyde <-> methanol + 2 ferricytochrome c in the intracellular. methanol:ferricytochrome-c oxidoreductase (EC 1.1.2.7), encoded by LPE509_00682 or LPE509_03035.
- 2-oxoglutarate + O-phospho-L-serine <-> 3-phospho-hydroxypyruvate + L-glutamate in the intracellular. 3-Phosphoserine:2-oxoglutarate aminotransferase (EC 2.6.1.52), encoded by LPE509_01785.
- CoA + acetyl phosphate(2-) <-> acetyl-CoA(4-) + phosphate in the intracellular. acetyl-CoA:phosphate acetyltransferase (EC 2.3.1.8), encoded by LPE509_00829 or LPE509_01099.
- diphosphate(3-) + AMP + acetyl-CoA(4-) <-> CoA + acetate + ATP in the intracellular. Acetate:CoA ligase (AMP-forming) (EC 6.2.1.1), encoded by LPE509_03111.
- acetyl phosphate(2-) + ADP <-> acetate + ATP in the intracellular. ATP:acetate phosphotransferase (EC 2.7.2.1, 2.7.2.15), encoded by LPE509_00828.
- H(+) + CO(2) + reduced ferredoxin + acetyl-CoA(4-) <-> CoA + oxidized ferredoxin + pyruvate in the intracellular. pyruvate:ferredoxin 2-oxidoreductase (CoA-acetylating) (EC 1.2.7.-, 1.2.7.1), encoded by LPE509_01641 or LPE509_01642 or LPE509_01643 or LPE509_01698 or LPE509_01699 or LPE509_01700.
- H2O + pyruvate + ATP <-> 2 H(+) + AMP + phosphoenolpyruvate + phosphate in the intracellular. ATP:pyruvate,water phosphotransferase (EC 2.7.9.2), encoded by LPE509_02413 or LPE509_03100.
- H(+) + oxaloacetate + phosphate <-> CO(2) + H2O + phosphoenolpyruvate in the intracellular. phosphate:oxaloacetate carboxy-lyase (adding phosphate;phosphoenolpyruvate-forming) (EC 4.1.1.31), encoded by LPE509_01592.
- (6R)-5,10-methylenetetrahydrofolate + H2O + glycine <-> L-serine + (6S)-5,6,7,8-tetrahydrofolate in the intracellular. 5,10-Methylenetetrahydrofolate:glycine hydroxymethyltransferase (EC 2.1.2.1), encoded by LPE509_02487 or LPE509_03120.
- H2O + glycine + 5,10-methylenetetrahydromethanopterin(3-) <-> L-serine + 5,6,7,8-tetrahydromethanopterin(3-) in the intracellular. 5,10-methylenetetrahydromethanopterin:glycine hydroxymethyltransferase (EC 2.1.2.-, 2.1.2.1), encoded by LPE509_02487.
- L-serine + glyoxylate <-> glycine + 3-hydroxypyruvate in the intracellular. L-Serine:glyoxylate aminotransferase (EC 2.6.1.45), encoded by LPE509_02487.